Galactose Metabolism in an organism or community that the file does not name
Subsystem of Result_Y_pestis_iPC815 (ankueken/SCC), a genome-scale metabolic model of an organism or community that the file does not name. It holds 3 reactions and 1 gene.

1. MELGALACT
   Melibiose + H2O <=> D-Glucose + D-Galactose  (cytosol)
   Genes: YPO1581

2. RAFFGALACT
   raffinose + H2O <=> D-Galactose + sucrose  (cytosol)
   Genes: YPO1581

3. STACHGALACT, EC 3.2.1.22, 3.2.1.26
   stachyose + H2O <=> D-Galactose + raffinose  (cytosol)
   Genes: YPO1581